Biotin metabolism in Tropheryma whipplei (strain TW08/27)
Subsystem of Path2Models BMID000000140537, a genome-scale metabolic model of Tropheryma whipplei (strain TW08/27). It holds 6 reactions and 3 genes.
The model assigns no subsystems; reactions are grouped by the KEGG pathway of their KEGG reaction, so a group may be only a fragment of its pathway. Arrows are two-way because the pipeline did not curate directions.

- H(+) + AMP + Holo-[carboxylase] <=> biotinyl-5'-AMP + Apo-[carboxylase] in the intracellular. Biotinyl-5'-AMP:apo-[carboxylase] ligase (AMP-forming) (EC 6.3.4.10, 6.3.4.11, 6.3.4.15, 6.3.4.9), encoded by TW_RS00135 [TW026].
- H(+) + ATP + biotin <=> diphosphate(3-) + biotinyl-5'-AMP in the intracellular. biotin:CoA ligase (AMP-forming) (EC 6.2.1.11, 6.3.4.10, 6.3.4.11, 6.3.4.15, 6.3.4.9), encoded by TW_RS00135 [TW026].
- H(+) + NADPH + 3-Ketoglutaryl-[acp] methyl ester <=> NADP(+) + 3-Hydroxyglutaryl-[acp] methyl ester in the intracellular. 3-hydroxyglutaryl-[acp]-methyl-ester:NADP+ oxidoreductase (EC 1.1.1.100), encoded by fabG [TW459].
- H(+) + NADPH + 3-Ketopimeloyl-[acp] methyl ester <=> NADP(+) + 3-Hydroxypimeloyl-[acp] methyl ester in the intracellular. 3-hydroxypimeloyl-[acp]-methyl-ester:NADP+ oxidoreductase (EC 1.1.1.100), encoded by fabG [TW459].
- CO(2) + holo-[acyl-carrier protein] + 3-Ketopimeloyl-[acp] methyl ester <=> carboxyacetyl-[acyl-carrier protein] + Glutaryl-[acp] methyl ester in the intracellular. glutaryl-[acp]-methyl-ester:malonyl-[acyl-carrier protein] C-acyltransferase (decarboxylating) (EC 2.3.1.179, 2.3.1.41), encoded by TW_RS02760 [TW519].
- CO(2) + holo-[acyl-carrier protein] + 3-Ketoglutaryl-[acp] methyl ester <=> carboxyacetyl-[acyl-carrier protein] + Malonyl-[acp] methyl ester in the intracellular. malonyl-[acyl-carrier protein]-methyl-ester:malonyl-[acyl-carrier protein] C-acyltransferase (EC 2.3.1.179, 2.3.1.41), encoded by TW_RS02760 [TW519].

Genes: TW_RS00135, fabG, TW_RS02760